One subsystem of Path2Models BMID000000141168, a genome-scale metabolic model of Acidithiobacillus caldus (strain SM-1): 1 reaction and 4 genes.
The model assigns no subsystems; reactions are grouped by the KEGG pathway of their KEGG reaction, so a group may be only a fragment of its pathway. Arrows are two-way because the pipeline did not curate directions.

1. Acetyl-CoA:carbon-dioxide ligase (ADP-forming), EC 6.4.1.2
   H(+) + malonyl-CoA(5-) + ADP + phosphate ⇌ acetyl-CoA(4-) + ATP + bicarbonate  (intracellular)
   Genes: ATC_RS04265 [Atc_0859] or accD [Atc_2170] or accC [Atc_2872] or accB [Atc_2873]
   KEGG R00742

Subsystem: Tetracycline biosynthesis